One subsystem of Mada85 (Talon-Jost/SynCom), a genome-scale metabolic model of an organism or community that the file does not name: 9 reactions and 2 genes.

1. (2E,6E)-farnesyl-diphosphate:isopentenyl-diphosphate cistransferase (adding 8 isopentenyl units), EC 2.5.1.31
   7 Isopentenyldiphosphate + trans,trans,cis-Geranylgeranyl diphosphate → 7 PPi + 7 H+ + Bactoprenyl diphosphate  (cytosol)
   Genes: gnl_DSMZ_unitig_0_quiver_consensus_1985819_1985022

2. Undecaprenyl-diphosphate phosphohydrolase, EC 3.6.1.27
   H2O + Bactoprenyl diphosphate → Phosphate + 2 H+ + Undecaprenylphosphate  (cytosol)
   Genes: gnl_DSMZ_unitig_0_quiver_consensus_2133717_2132887

3. trans,trans,cis-geranylgeranyl-diphosphate:isopentenyl-diphosphate, EC 2.5.1.31
   H+ + Isopentenyldiphosphate + trans,trans,cis-Geranylgeranyl diphosphate → PPi + ditrans,dicis-Pentaprenyl diphosphate  (cytosol)
   Genes: gnl_DSMZ_unitig_0_quiver_consensus_1985819_1985022

4. ditrans,dicis-pentaprenyl-diphosphate:isopentenyl-diphosphate, EC 2.5.1.31
   Isopentenyldiphosphate + ditrans,dicis-Pentaprenyl diphosphate → PPi + H+ + ditrans,tricis-Hexaprenyl diphosphate  (cytosol)
   Genes: gnl_DSMZ_unitig_0_quiver_consensus_1985819_1985022

5. ditrans,tricis-hexaprenyl-diphosphate:isopentenyl-diphosphate, EC 2.5.1.31
   Isopentenyldiphosphate + ditrans,tricis-Hexaprenyl diphosphate → PPi + H+ + ditrans,tetracis-Heptaprenyl diphosphate  (cytosol)
   Genes: gnl_DSMZ_unitig_0_quiver_consensus_1985819_1985022

6. ditrans,tetracis-heptaprenyl-diphosphate:isopentenyl-diphosphate, EC 2.5.1.31
   Isopentenyldiphosphate + ditrans,tetracis-Heptaprenyl diphosphate → PPi + H+ + ditrans,pentacis-Octaprenyl diphosphate  (cytosol)
   Genes: gnl_DSMZ_unitig_0_quiver_consensus_1985819_1985022

7. ditrans,pentacis-octaprenyl-diphosphate:isopentenyl-diphosphate, EC 2.5.1.31
   Isopentenyldiphosphate + ditrans,pentacis-Octaprenyl diphosphate → PPi + H+ + ditrans,hexacis-Nonaprenyl diphosphate  (cytosol)
   Genes: gnl_DSMZ_unitig_0_quiver_consensus_1985819_1985022

8. ditrans,hexacis-nonaprenyl-diphosphate:isopentenyl-diphosphate, EC 2.5.1.31
   Isopentenyldiphosphate + ditrans,hexacis-Nonaprenyl diphosphate → PPi + 3 H+ + all trans Decaprenyl diphosphate  (cytosol)
   Genes: gnl_DSMZ_unitig_0_quiver_consensus_1985819_1985022

9. Di-trans-poly-cis-decaprenylcistransferase, EC 2.5.1.31
   Isopentenyldiphosphate + all trans Decaprenyl diphosphate → PPi + H+ + Bactoprenyl diphosphate  (cytosol)
   Genes: gnl_DSMZ_unitig_0_quiver_consensus_1985819_1985022

Genes: gnl_DSMZ_unitig_0_quiver_consensus_2133717_2132887, gnl_DSMZ_unitig_0_quiver_consensus_1985819_1985022

Subsystem: di-trans,poly-cis-undecaprenyl phosphate biosynthesis